Glycolysis / Gluconeogenesis in an organism or community that the file does not name
Subsystem of Ecoli_WT_Glc_fromJson (lasillje/MSC-Thermo), a genome-scale metabolic model of an organism or community that the file does not name. It holds 18 reactions.
The model file names no subsystems; reactions are grouped by the subsystem or pathway that their identifiers have in BiGG, VMH, KEGG or MetaCyc, so a group may be only a fragment of its pathway.

1. Enolase, EC 4.2.1.11
   D-Glycerate 2-phosphate ⇌ H2O + Phosphoenolpyruvate  (cytosol)

2. Phosphoenolpyruvate synthase, EC 2.7.9.2
   ATP C10H12N5O13P3 + H2O + Pyruvate ⇌ AMP C10H12N5O7P + Phosphoenolpyruvate + Phosphate + 2 H+  (cytosol)

3. Pyruvate kinase, EC 2.7.1.40
   ADP C10H12N5O10P2 + Phosphoenolpyruvate + H+ ⇌ ATP C10H12N5O13P3 + Pyruvate  (cytosol)

4. Pyruvate dehydrogenase, EC 1.2.1, 1.2.1.51, 1.2.4.1
   CoA + NAD+ + Pyruvate + H2O ⇌ Acetyl-CoA + co2tot + NADH + H+  (cytosol)

5. Phosphoglycerate mutase, EC 5.4.2.1, 5.4.2.11, 5.4.2.12
   D-Glycerate 2-phosphate ⇌ 3-Phospho-D-glycerate  (cytosol)

6. Phosphoglycerate kinase, EC 2.7.2.3
   3-Phospho-D-glycerate + ATP C10H12N5O13P3 ⇌ 3-Phospho-D-glyceroyl phosphate + ADP C10H12N5O10P2  (cytosol)

7. Glyceraldehyde-3-phosphate dehydrogenase, EC 1.2.1.12, 1.2.1.59
   Glyceraldehyde 3-phosphate + NAD+ + Phosphate ⇌ 3-Phospho-D-glyceroyl phosphate + NADH + H+  (cytosol)

8. Fructose 6-phosphate aldolase, EC 4.1.2
   D-Fructose 6-phosphate ⇌ Dihydroxyacetone + Glyceraldehyde 3-phosphate  (cytosol)

9. Fructose-bisphosphate aldolase, EC 4.1.2.13
   D-Fructose 1,6-bisphosphate + 0.125657 H+ ⇌ Dihydroxyacetone phosphate + Glyceraldehyde 3-phosphate  (cytosol)

10. Triose-phosphate isomerase, EC 5.3.1.1
   Dihydroxyacetone phosphate ⇌ Glyceraldehyde 3-phosphate  (cytosol)

11. Fructose-bisphosphatase, EC 3.1.3.11
   D-Fructose 1,6-bisphosphate + H2O + 0.125657 H+ ⇌ D-Fructose 6-phosphate + Phosphate  (cytosol)

12. Phosphofructokinase, EC 2.7.1.11
   ATP C10H12N5O13P3 + D-Fructose 6-phosphate ⇌ ADP C10H12N5O10P2 + D-Fructose 1,6-bisphosphate + 1.12566 H+  (cytosol)

13. Glucose-6-phosphate isomerase, EC 5.3.1.9
   D-Glucose 6-phosphate ⇌ D-Fructose 6-phosphate  (cytosol)

14. Glucose-1-phosphatase, EC 3.1.3.10
   D-Glucose 1-phosphate + H2O ⇌ glc-D + Phosphate  (cytosol)

15. Hexokinase (D-glucose:ATP), EC 2.7.1.1, 2.7.1.2
   ATP C10H12N5O13P3 + glc-D ⇌ ADP C10H12N5O10P2 + D-Glucose 6-phosphate + H+  (cytosol)

16. Glycogen phosphorylase
   Glycogen C6H10O5 + 4 Phosphate ⇌ 4 D-Glucose 1-phosphate + H2O  (cytosol)

17. Glucose-1-phosphate adenylyltransferase, EC 2.7.7.27
   ATP C10H12N5O13P3 + D-Glucose 1-phosphate + 0.11054 H+ ⇌ ADPglucose C16H23N5O15P2 + Diphosphate  (cytosol)

18. Glycogen synthase (ADPGlc), EC 2.4.1.21
   4 ADPglucose C16H23N5O15P2 + H2O ⇌ 4 ADP C10H12N5O10P2 + Glycogen C6H10O5 + 4 H+  (cytosol)